One subsystem of Path2Models BMID000000142309, a genome-scale metabolic model of Helicobacter cinaedi ATCC BAA-847: 3 reactions and 1 gene.
The model assigns no subsystems; reactions are grouped by the KEGG pathway of their KEGG reaction, so a group may be only a fragment of its pathway. Arrows are two-way because the pipeline did not curate directions.

reaction | equation | compartment | EC | gene rule | PMID
L-Valine:2-oxoglutarate aminotransferase | 3-methyl-2-oxobutanoate + L-glutamate <-> L-valine zwitterion + 2-oxoglutarate | intracellular | 2.6.1.42, 2.6.1.6 | HCBAA847_1353 | -
L-Isoleucine:2-oxoglutarate aminotransferase | 2-oxoglutarate + L-isoleucine zwitterion <-> (S)-3-methyl-2-oxovalerate + L-glutamate | intracellular | 2.6.1.42, 2.6.1.67 | HCBAA847_1353 | -
L-Leucine:2-oxoglutarate aminotransferase | 4-methyl-2-oxopentanoate + L-glutamate <-> L-leucine zwitterion + 2-oxoglutarate | intracellular | 2.6.1.42, 2.6.1.6, 2.6.1.67 | HCBAA847_1353 | -

Subsystem: Glucosinolate biosynthesis